Path2Models BMID000000140854: Naphthalene degradation
Organism: Geobacter bemidjiensis (strain Bem / ATCC BAA-1014 / DSM 16622)
2 reactions and 1 gene.
The model assigns no subsystems; reactions are grouped by the KEGG pathway of their KEGG reaction, so a group may be only a fragment of its pathway. Arrows are two-way because the pipeline did not curate directions.

- H(+) + NADH(2-) + 1-naphthaldehyde <=> (1-naphthyl)methanol + NAD(+) in the intracellular. 1-hydroxymethylnaphthalene:NAD+ oxidoreductase (EC 1.1.1.1), encoded by Gbem_1353.
- H(+) + NADH(2-) + 2-naphthaldehyde <=> (2-naphthyl)methanol + NAD(+) in the intracellular. (2-naphthyl)methanol:NAD+ oxidoreductase (EC 1.1.1.1, 1.1.1.90), encoded by Gbem_1353.